Degradation of aromatic compounds - Microbacterium azadirachtae
KEGG pathway maza01220
Organism: Microbacterium azadirachtae (Prokaryotes > Bacteria > Actinomycetota > Microbacterium)
The steps and any description are KEGG's general ones. This genome's genes are matched to them by orthology.
Class: Pathway map

## Homoprotocatechuate degradation, homoprotocatechuate => 2-oxohept-3-enedioate (module M00533, partly present)
1) 3,4-Dihydroxyphenylacetate => 2-Hydroxy-5-carboxymethylmuconate semialdehyde. Reaction R03303. No gene is listed for this step.
2) 2-Hydroxy-5-carboxymethylmuconate semialdehyde => 5-Carboxymethyl-2-hydroxymuconate. 2-Hydroxy-5-carboxymethylmuconate semialdehyde + NAD+ + H2O <=> 5-Carboxymethyl-2-hydroxymuconate + NADH + H+ (R04418, EC 1.2.1.60). Catalysed by 5-carboxymethyl-2-hydroxymuconic-semialdehyde dehydrogenase: hpaE (NFX31_04455).
3) 5-Carboxymethyl-2-hydroxymuconate => 5-Carboxy-2-oxohept-3-enedioate. Reaction R04379. No gene is listed for this step.
4) 5-Carboxy-2-oxohept-3-enedioate => 2-Hydroxyhepta-2,4-dienedioate. 5-Carboxy-2-oxohept-3-enedioate <=> 2-Hydroxyhepta-2,4-dienedioate + CO2 (R04380, EC 4.1.1.68). Catalysed by 5-oxopent-3-ene-1,2,5-tricarboxylate decarboxylase / 2-hydroxyhepta-2,4-diene-1,7-dioate isomerase: NFX31_04465.
5) 2-Hydroxyhepta-2,4-dienedioate => 2-Oxohept-3-enedioate. 2-Oxohept-3-enedioate <=> 2-Hydroxyhepta-2,4-dienedioate (R04134, EC 5.3.3.-). Catalysed by 5-oxopent-3-ene-1,2,5-tricarboxylate decarboxylase / 2-hydroxyhepta-2,4-diene-1,7-dioate isomerase: NFX31_04465.

## Further reactions
* Catechol => 2-Hydroxymuconate semialdehyde. Catechol + Oxygen <=> 2-Hydroxymuconate semialdehyde (R00816, EC 1.13.11.2). Catalysed by catechol 2,3-dioxygenase: NFX31_02445.
* 4-Methylcatechol => 2-Hydroxy-5-methyl-cis,cis-muconic semialdehyde. 4-Methylcatechol + Oxygen <=> 2-Hydroxy-5-methyl-cis,cis-muconic semialdehyde (R05295, EC 1.13.11.2). Catalysed by catechol 2,3-dioxygenase: NFX31_02445.
* trans-Cinnamate => cis-3-(3-Carboxyethenyl)-3,5-cyclohexadiene-1,2-diol. trans-Cinnamate + Oxygen + NADH + H+ <=> cis-3-(3-Carboxyethenyl)-3,5-cyclohexadiene-1,2-diol + NAD+ (R06783, EC 1.14.12.19). Catalysed by 3-phenylpropionate/trans-cinnamate dioxygenase ferredoxin component: NFX31_08135.
* p-Tolualdehyde => Toluate. p-Tolualdehyde + NADP+ + H2O <=> Toluate + NADPH + H+ (R05289, EC 1.2.1.28). Catalysed by benzaldehyde dehydrogenase (NAD): NFX31_14550.
* 2-Methylbenzaldehyde => o-Toluate. 2-Methylbenzaldehyde + NADP+ + H2O <=> o-Toluate + NADPH + H+ (R05663, EC 1.2.1.28). Catalysed by benzaldehyde dehydrogenase (NAD): NFX31_14550.
* 3-Methylbenzaldehyde => m-Methylbenzoate. 3-Methylbenzaldehyde + NADP+ + H2O <=> m-Methylbenzoate + NADPH + H+ (R05664, EC 1.2.1.28). Catalysed by benzaldehyde dehydrogenase (NAD): NFX31_14550.
* Benzaldehyde => Benzoate. Benzaldehyde + NAD+ + H2O <=> Benzoate + NADH + H+ (R01419, EC 1.2.1.28). Catalysed by benzaldehyde dehydrogenase (NAD): NFX31_14550.
* 2,3-Dihydroxytoluene => 2-Hydroxy-6-keto-2,4-heptadienoate. 2,3-Dihydroxytoluene + Oxygen <=> 2-Hydroxy-6-keto-2,4-heptadienoate (R04089, EC 1.13.11.2). Catalysed by catechol 2,3-dioxygenase: NFX31_02445.
* 3-Hydroxybenzaldehyde => 3-Hydroxybenzoate. 3-Hydroxybenzaldehyde + NAD+ + H2O <=> 3-Hydroxybenzoate + NADH + H+ (R07667, EC 1.2.1.28). Catalysed by benzaldehyde dehydrogenase (NAD): NFX31_14550.
* 3-Vinylcatechol => 2-Hydroxy-6-oxoocta-2,4,7-trienoate. 3-Vinylcatechol + Oxygen <=> 2-Hydroxy-6-oxoocta-2,4,7-trienoate (R05404, EC 1.13.11.2). Catalysed by catechol 2,3-dioxygenase: NFX31_02445.
* 2,4-Dichlorophenol => 3,5-Dichlorocatechol. 2,4-Dichlorophenol + Oxygen + NADPH + H+ <=> 3,5-Dichlorocatechol + NADP+ + H2O (R03997, EC 1.14.13.20). Catalysed by 2,4-dichlorophenol 6-monooxygenase: NFX31_14545.
* 4-Chlorophenol => 4-Chlorocatechol. 4-Chlorophenol + Oxygen + NADPH + H+ <=> 4-Chlorocatechol + NADP+ + H2O (R05441, EC 1.14.13.20). Catalysed by 2,4-dichlorophenol 6-monooxygenase: NFX31_14545.
* Phenylpropanoate => cis-3-(Carboxy-ethyl)-3,5-cyclo-hexadiene-1,2-diol. Phenylpropanoate + Oxygen + NADH + H+ <=> cis-3-(Carboxy-ethyl)-3,5-cyclo-hexadiene-1,2-diol + NAD+ (R06782, EC 1.14.12.19). Catalysed by 3-phenylpropionate/trans-cinnamate dioxygenase ferredoxin component: NFX31_08135.
* 1-Hydroxymethylnaphthalene => 1-Naphthaldehyde. 1-Hydroxymethylnaphthalene + NAD+ <=> 1-Naphthaldehyde + NADH + H+ (R06917, EC 1.1.1.1). Catalysed by alcohol dehydrogenase, propanol-preferring: NFX31_02945.
* (2-Naphthyl)methanol => 2-Naphthaldehyde. (2-Naphthyl)methanol + NAD+ <=> 2-Naphthaldehyde + NADH + H+ (R06927, EC 1.1.1.1). Catalysed by alcohol dehydrogenase, propanol-preferring: NFX31_02945.
